One subsystem of iCW773_fewerdemands_psilocybin - Copy (27410/group-assignment-2021-Group-13-Psilocybin-production-in-Corynebacterium-glutamicum), a genome-scale metabolic model of Corynebacterium glutamicum ATCC 13032: 7 reactions and 11 genes.
The model file names no subsystems; reactions are grouped by the subsystem or pathway that their identifiers have in BiGG, VMH, KEGG or MetaCyc, so a group may be only a fragment of its pathway.

reaction | equation | compartment | EC | gene rule | PMID
S-adenosylhomocysteine nucleosidase | S-AdenosyL L homocysteine + H2O → Adenine + S RibosyL L homocysteine | cytosol | 3.2.2.9 | cg3102 | - Closed in the default model.
homoserine O-acetyltransferase | AcetyL_CoA + L_Homoserine → O-AcetyL L homoserine + CoA | cytosol | 2.3.1.46 | cg0754 and cg0961 | -
L_methionine_S-oxide reductase | L_Methionine Sulfoxide + Reduced thioredoxin → H2O + L_Methionine + Oxidized thioredoxin | cytosol | 1.8.4.13, 1.8.4.14 | cg3423 or cg3236 | - Closed in the default model.
methionine adenosyltransferase | ATP + H2O + L_Methionine → S-AdenosyL L methionine + Phosphate + Diphosphate | cytosol | 2.5.1.6 | cg1806 | -
cystathionine gamma_Synthase | L_Cysteine + O-Succinyl-L-homoserine ⇌ L_Cystathionine + H+ + Succinate | cytosol | 2.5.1.48 | cg2687 and cg3086 | -
cystathionine b_Lyase | L_Cystathionine + H2O → L_Homocysteine + Ammonium + Pyruvate | cytosol | 4.4.1.8 | cg2536 | -
methionine synthase | 5_Methyltetrahydrofolate + L_Homocysteine → H+ + L_Methionine + 5,6,7,8-Tetrahydrofolate | cytosol | 2.1.1.13 | cg1701 and cg1290 | -

Genes: cg3102, cg2536, cg0754, cg0961, cg1806, cg1701, cg1290, cg3423, cg3236, cg2687, cg3086

Subsystem: Methionine Metabolism